One subsystem of Lactobacillus ruminis DSM 20403 = NBRC 102161 (Tjmoutinho/Lactobacillus), a genome-scale metabolic model of Ligilactobacillus ruminis DSM 20403 = NBRC 102161: 3 reactions and 2 genes.
The model file names no subsystems; reactions are grouped by the subsystem or pathway that their identifiers have in BiGG, VMH, KEGG or MetaCyc, so a group may be only a fragment of its pathway.

- H2O + NADP + 5-(2'-Formylethyl)-4,6-dihydroxypicolinate <-> NADPH + 2 H+ + 5-(2'-Carboxyethyl)-4,6-dihydroxypicolinate in the cytosol. rxn03366 (EC 1.2.1.-), encoded by 1423798_._5_._peg_._1033.
- H2O + NAD + 5-(2'-Formylethyl)-4,6-dihydroxypicolinate <-> NADH + 2 H+ + 5-(2'-Carboxyethyl)-4,6-dihydroxypicolinate in the cytosol. rxn03365 (EC 1.2.1.-), encoded by 1423798_._5_._peg_._1033.
- H2O + Indole-3-acetamide -> NH3 + Indoleacetate in the cytosol. Indole-3-acetamide amidohydrolase (EC 3.5.1.4), encoded by 1423798_._5_._peg_._418.

Genes: 1423798_._5_._peg_._1033, 1423798_._5_._peg_._418

Subsystem: Tryptophan metabolism